# Nucleotide metabolism - Brucella abortus bv. 1 9-941
KEGG pathway bmb01232
Organism: Brucella abortus bv. 1 9-941 (Prokaryotes > Bacteria > Alphaproteobacteria > Brucella)
Projected from a reference pathway through KEGG orthologs, so not all of it need apply to this organism.
Class: Pathway map

Deoxyribonucleotide biosynthesis, ADP/GDP/CDP/UDP => dATP/dGTP/dCTP/dUTP (module M00053, complete in this genome):
Step 1: ADP => dADP. dADP + Thioredoxin disulfide + H2O <=> Thioredoxin + ADP (R02017, EC 1.17.4.1). Catalysed by ribonucleoside-diphosphate reductase alpha chain: BruAb1_1048, nrdE (BruAb2_0865); ribonucleoside-diphosphate reductase beta chain: nrdF (BruAb2_0864).
Step 2: dADP <=> dATP. ATP + dADP <=> ADP + dATP (R01137, EC 2.7.4.6). Catalysed by nucleoside-diphosphate kinase: ndk (BruAb1_0713).
Step 3: New starting compound: GDP => dGDP. dGDP + Thioredoxin disulfide + H2O <=> GDP + Thioredoxin (R02019, EC 1.17.4.1). Catalysed by ribonucleoside-diphosphate reductase alpha chain: BruAb1_1048, nrdE; ribonucleoside-diphosphate reductase beta chain: nrdF.
Step 4: dGDP <=> dGTP. ATP + dGDP <=> ADP + dGTP (R01857, EC 2.7.4.6). Catalysed by nucleoside-diphosphate kinase: ndk.
Step 5: New starting compound: CDP => dCDP. dCDP + Thioredoxin disulfide + H2O <=> Thioredoxin + CDP (R02024, EC 1.17.4.1). Catalysed by ribonucleoside-diphosphate reductase alpha chain: BruAb1_1048, nrdE; ribonucleoside-diphosphate reductase beta chain: nrdF.
Step 6: dCDP <=> dCTP. ATP + dCDP <=> ADP + dCTP (R02326, EC 2.7.4.6). Catalysed by nucleoside-diphosphate kinase: ndk.
Step 7: New starting compound: UDP <=> dUDP. dUDP + Thioredoxin disulfide + H2O <=> Thioredoxin + UDP (R02018, EC 1.17.4.1). Catalysed by ribonucleoside-diphosphate reductase alpha chain: BruAb1_1048, nrdE; ribonucleoside-diphosphate reductase beta chain: nrdF.
Step 8: dUDP <=> dUTP. ATP + dUDP <=> ADP + dUTP (R02331, EC 2.7.4.6). Catalysed by nucleoside-diphosphate kinase: ndk.

Pyrimidine deoxyribonucleotide biosynthesis, UDP => dTTP (module M00938, complete in this genome):
Step 1: UDP <=> dUDP. Reaction R02018 (BruAb1_1048, nrdE, nrdF), as in step 7 of module M00053.
Step 2: dUDP <=> dUTP. Reaction R02331 (ndk), as in step 8 of module M00053.
Step 3: dUTP => dUMP. dUTP + H2O <=> dUMP + Diphosphate (R02100, EC 3.6.1.23). Catalysed by dUTP diphosphatase: dut (BruAb1_1660).
Step 4: dUMP => dTMP. dUMP + 5,10-Methylenetetrahydrofolate <=> Dihydrofolate + dTMP (R02101, EC 2.1.1.45). Catalysed by thymidylate synthase: thyA (BruAb1_1394).
Step 5: dTMP => dTDP. ATP + dTMP <=> ADP + dTDP (R02094, EC 2.7.4.9). Catalysed by dTMP kinase: tmk (BruAb1_0998).
Step 6: dTDP <=> dTTP. ATP + dTDP <=> ADP + dTTP (R02093, EC 2.7.4.6). Catalysed by nucleoside-diphosphate kinase: ndk.

Guanine ribonucleotide biosynthesis, IMP => GDP,GTP (module M00050, complete in this genome):
Step 1: IMP => Xanthosine 5'-phosphate. IMP + NAD+ + H2O <=> Xanthosine 5'-phosphate + NADH + H+ (R01130, EC 1.1.1.205). Catalysed by IMP dehydrogenase: guaB (BruAb2_0830).
Step 2: Xanthosine 5'-phosphate => GMP. ATP + Xanthosine 5'-phosphate + Ammonia <=> AMP + Diphosphate + GMP (R01230, EC 6.3.5.2). Catalysed by GMP synthase (glutamine-hydrolysing): guaA (BruAb2_0821). Alternatively: ATP + Xanthosine 5'-phosphate + L-Glutamine + H2O <=> AMP + Diphosphate + GMP + L-Glutamate (R01231, EC 6.3.5.2). Catalysed by GMP synthase (glutamine-hydrolysing): guaA.
Step 3: GMP <=> GDP. ATP + GMP <=> ADP + GDP (R00332, EC 2.7.4.8). Catalysed by guanylate kinase: gmk (BruAb1_0486).
Step 4: GDP <=> GTP. ATP + GDP <=> ADP + GTP (R00330, EC 2.7.4.6). Catalysed by nucleoside-diphosphate kinase: ndk.

Pyrimidine ribonucleotide biosynthesis, UMP => UDP/UTP,CDP/CTP (module M00052, complete in this genome):
Step 1: UMP <=> UDP. ATP + UMP <=> ADP + UDP (R00158, EC 2.7.4.22). Catalysed by uridylate kinase: pyrH (BruAb1_1166).
Step 2: UDP <=> UTP. ATP + UDP <=> ADP + UTP (R00156, EC 2.7.4.6). Catalysed by nucleoside-diphosphate kinase: ndk.
Step 3: UTP => CTP. ATP + UTP + Ammonia <=> ADP + Orthophosphate + CTP (R00571, EC 6.3.4.2). Catalysed by CTP synthase: pyrG (BruAb1_1140). Alternatively: ATP + UTP + L-Glutamine + H2O <=> ADP + Orthophosphate + CTP + L-Glutamate (R00573, EC 6.3.4.2). Catalysed by CTP synthase: pyrG.
Step 4: CTP <=> CDP. ATP + CDP <=> ADP + CTP (R00570, EC 2.7.4.6). Catalysed by nucleoside-diphosphate kinase: ndk.

Adenine ribonucleotide degradation, AMP => Urate (module M00958, complete in this genome):
Step 1: AMP => IMP. Reaction R00181. No gene is listed for this step.
Step 2: IMP => Inosine. IMP + H2O <=> Inosine + Orthophosphate (R01126, EC 3.1.3.5). Catalysed by 5'/3'-nucleotidase: surE (BruAb1_0898).
Step 3: From the substrate of step 1: AMP => Adenosine. AMP + H2O <=> Adenosine + Orthophosphate (R00183, EC 3.1.3.5). Catalysed by 5'/3'-nucleotidase: surE.
Step 4: Adenosine => Inosine. Adenosine + H2O <=> Inosine + Ammonia (R01560, EC 3.5.4.4). Catalysed by purine-nucleoside/S-methyl-5'-thioadenosine phosphorylase / adenosine deaminase: BruAb1_1519.
Step 5: Inosine <=> Hypoxanthine. Inosine + Orthophosphate <=> Hypoxanthine + alpha-D-Ribose 1-phosphate (R01863, EC 2.4.2.1). Catalysed by purine-nucleoside/S-methyl-5'-thioadenosine phosphorylase / adenosine deaminase: BruAb1_1519.
Step 6: Hypoxanthine => Xanthine. Hypoxanthine + NAD+ + H2O <=> Xanthine + NADH + H+ (R01768, EC 1.17.1.4). Catalysed by xanthine dehydrogenase small subunit: BruAb1_0375; xanthine dehydrogenase large subunit: BruAb1_0376.
Step 7: Xanthine => Urate. Xanthine + NAD+ + H2O <=> Urate + NADH + H+ (R02103, EC 1.17.1.4). Catalysed by xanthine dehydrogenase small subunit: BruAb1_0375; xanthine dehydrogenase large subunit: BruAb1_0376.

Adenine ribonucleotide biosynthesis, IMP => ADP,ATP (module M00049, complete in this genome):
Step 1: IMP => N6-(1,2-Dicarboxyethyl)-AMP. GTP + IMP + L-Aspartate <=> GDP + Orthophosphate + N6-(1,2-Dicarboxyethyl)-AMP (R01135, EC 6.3.4.4). Catalysed by adenylosuccinate synthase: purA (BruAb1_1668).
Step 2: N6-(1,2-Dicarboxyethyl)-AMP => AMP. N6-(1,2-Dicarboxyethyl)-AMP <=> Fumarate + AMP (R01083, EC 4.3.2.2). Catalysed by adenylosuccinate lyase: purB (BruAb1_0861).
Step 3: AMP <=> ADP. ATP + AMP <=> 2 ADP (R00127, EC 2.7.4.3). Catalysed by adenylate kinase: BruAb1_0741, adk (BruAb1_1217).
Step 4: ADP <=> ATP. ATP + NDP <=> ADP + Nucleoside triphosphate (R00331, EC 2.7.4.6). Catalysed by nucleoside-diphosphate kinase: ndk.

Guanine ribonucleotide degradation, GMP => Urate (module M00959, complete in this genome):
Step 1: GMP => Guanosine. GMP + H2O <=> Guanosine + Orthophosphate (R01227, EC 3.1.3.5). Catalysed by 5'/3'-nucleotidase: surE.
Step 2: Guanosine <=> Guanine. Guanosine + Orthophosphate <=> Guanine + alpha-D-Ribose 1-phosphate (R02147, EC 2.4.2.1). Catalysed by purine-nucleoside/S-methyl-5'-thioadenosine phosphorylase / adenosine deaminase: BruAb1_1519.
Step 3: Guanine => Xanthine. Guanine + H2O <=> Xanthine + Ammonia (R01676, EC 3.5.4.3). Catalysed by guanine deaminase: BruAb1_0380.
Step 4: Xanthine => Urate. Reaction R02103 (BruAb1_0375, BruAb1_0376), as in step 7 of module M00958.

Further reactions:
  AMP => Adenine. AMP + H2O <=> Adenine + D-Ribose 5-phosphate (R00182, EC 3.2.2.4). Catalysed by AMP nucleosidase: amn (BruAb1_0642).
  Adenine <=> AMP. AMP + Diphosphate <=> Adenine + 5-Phospho-alpha-D-ribose 1-diphosphate (R00190, EC 2.4.2.7). Catalysed by adenine phosphoribosyltransferase: apt (BruAb1_1529).
  Adenine => Hypoxanthine. Adenine + H2O <=> Hypoxanthine + Ammonia (R01244, EC 3.5.4.2). Catalysed by adenine deaminase: ade (BruAb2_0573).
  Hypoxanthine => IMP. IMP + Diphosphate <=> Hypoxanthine + 5-Phospho-alpha-D-ribose 1-diphosphate (R01132, EC 2.4.2.8). Catalysed by hypoxanthine phosphoribosyltransferase: hpt (BruAb1_1961).
  dGTP => Deoxyguanosine. dGTP + H2O <=> Deoxyguanosine + Triphosphate (R01856, EC 3.1.5.1). Catalysed by dGTPase: dgt (BruAb1_0888).
  dGMP => Deoxyguanosine. dGMP + H2O <=> Deoxyguanosine + Orthophosphate (R01968, EC 3.1.3.5, 3.1.3.89). Catalysed by 5'/3'-nucleotidase: surE; 5'-nucleotidase: BruAb1_0683.
  Guanine => GMP. GMP + Diphosphate <=> Guanine + 5-Phospho-alpha-D-ribose 1-diphosphate (R01229, EC 2.4.2.8). Catalysed by hypoxanthine phosphoribosyltransferase: hpt.
  dGMP <=> dGDP. ATP + dGMP <=> ADP + dGDP (R02090, EC 2.7.4.8). Catalysed by guanylate kinase: gmk.
  Uracil => UMP. UMP + Diphosphate <=> Uracil + 5-Phospho-alpha-D-ribose 1-diphosphate (R00966, EC 2.4.2.9). Catalysed by uracil phosphoribosyltransferase: upp (BruAb2_1007).
  UMP => Uridine. UMP + H2O <=> Uridine + Orthophosphate (R00963, EC 3.1.3.5). Catalysed by 5'/3'-nucleotidase: surE.
  CMP => Cytidine. CMP + H2O <=> Cytidine + Orthophosphate (R00511, EC 3.1.3.5). Catalysed by 5'/3'-nucleotidase: surE.
  CMP <=> CDP. ATP + CMP <=> ADP + CDP (R00512, EC 2.7.4.25). Catalysed by CMP/dCMP kinase: cmk (BruAb1_0026).
  dUMP => dUDP. ATP + dUMP <=> ADP + dUDP (R02098, EC 2.7.4.9). Catalysed by dTMP kinase: tmk.
  dUMP => Deoxyuridine. dUMP + H2O <=> Deoxyuridine + Orthophosphate (R02102, EC 3.1.3.5, 3.1.3.89). Catalysed by 5'/3'-nucleotidase: surE; 5'-nucleotidase: BruAb1_0683.
  dCMP => Deoxycytidine. dCMP + H2O <=> Deoxycytidine + Orthophosphate (R01664, EC 3.1.3.5, 3.1.3.89). Catalysed by 5'/3'-nucleotidase: surE; 5'-nucleotidase: BruAb1_0683.
  dCMP <=> dCDP. ATP + dCMP <=> ADP + dCDP (R01665, EC 2.7.4.25). Catalysed by CMP/dCMP kinase: cmk.
  dCTP => dUTP. dCTP + H2O <=> dUTP + Ammonia (R02325, EC 3.5.4.13). Catalysed by dCTP deaminase: BruAb1_0332.
  dTMP => Thymidine. dTMP + H2O <=> Thymidine + Orthophosphate (R01569, EC 3.1.3.5, 3.1.3.89). Catalysed by 5'/3'-nucleotidase: surE; 5'-nucleotidase: BruAb1_0683.
  dTTP => dTMP. dTTP + H2O <=> dTMP + Diphosphate (R11323, EC 3.6.1.9, 3.6.1.-). Catalysed by nucleoside triphosphate diphosphatase: BruAb1_1072; nucleoside triphosphate pyrophosphatase: maf-1 (BruAb1_0276), maf-2 (BruAb1_2043).
  Adenosine <=> Adenine. Adenosine + Orthophosphate <=> Adenine + alpha-D-Ribose 1-phosphate (R01561, EC 2.4.2.1). Catalysed by purine-nucleoside/S-methyl-5'-thioadenosine phosphorylase / adenosine deaminase: BruAb1_1519.
  Xanthine => Xanthosine 5'-phosphate. Xanthosine 5'-phosphate + Diphosphate <=> Xanthine + 5-Phospho-alpha-D-ribose 1-diphosphate (R02142, EC 2.4.2.8). Catalysed by hypoxanthine phosphoribosyltransferase: hpt.
  Xanthosine 5'-phosphate => Xanthosine. Xanthosine 5'-phosphate + H2O <=> Xanthosine + Orthophosphate (R02719, EC 3.1.3.5). Catalysed by 5'/3'-nucleotidase: surE.
  ATP => AMP. ATP + H2O <=> AMP + Diphosphate (R00087, EC 3.6.1.9). Catalysed by nucleoside triphosphate diphosphatase: BruAb1_1072.
  GTP => GMP. GTP + H2O <=> GMP + Diphosphate (R00426, EC 3.6.1.9). Catalysed by nucleoside triphosphate diphosphatase: BruAb1_1072.
  UTP => UMP. UTP + H2O <=> UMP + Diphosphate (R00662, EC 3.6.1.9, 3.6.1.-). Catalysed by nucleoside triphosphate diphosphatase: BruAb1_1072; nucleoside triphosphate pyrophosphatase: maf-1, maf-2.
  CTP => CMP. CTP + H2O <=> CMP + Diphosphate (R00515, EC 3.6.1.9, 3.6.1.-). Catalysed by nucleoside triphosphate diphosphatase: BruAb1_1072; nucleoside triphosphate pyrophosphatase: maf-1, maf-2.
  XTP => Xanthosine 5'-phosphate. XTP + H2O <=> Xanthosine 5'-phosphate + Diphosphate (R02720, EC 3.6.1.66). Catalysed by XTP/dITP diphosphohydrolase: BruAb1_0171.
  dIDP <=> dITP. ATP + dIDP <=> ADP + dITP (R03530, EC 2.7.4.6). Catalysed by nucleoside-diphosphate kinase: ndk.
  dITP => 2'-Deoxyinosine 5'-phosphate. dITP + H2O <=> 2'-Deoxyinosine 5'-phosphate + Diphosphate (R03531, EC 3.6.1.66). Catalysed by XTP/dITP diphosphohydrolase: BruAb1_0171.
  2'-Deoxyinosine 5'-phosphate => Deoxyinosine. 2'-Deoxyinosine 5'-phosphate + H2O <=> Deoxyinosine + Orthophosphate (R12958, EC 3.1.3.5, 3.1.3.89). Catalysed by 5'/3'-nucleotidase: surE; 5'-nucleotidase: BruAb1_0683.
  IDP <=> ITP. ATP + IDP <=> ADP + ITP (R00722, EC 2.7.4.6). Catalysed by nucleoside-diphosphate kinase: ndk.
  dAMP <=> dADP. ATP + dAMP <=> ADP + dADP (R01547, EC 2.7.4.3). Catalysed by adenylate kinase: BruAb1_0741, adk.
  dAMP => Deoxyadenosine. dAMP + H2O <=> Deoxyadenosine + Orthophosphate (R02088, EC 3.1.3.5, 3.1.3.89). Catalysed by 5'/3'-nucleotidase: surE; 5'-nucleotidase: BruAb1_0683.

Modules complete in this genome:
  Adenine ribonucleotide biosynthesis, IMP => ADP,ATP (M00049)
  Guanine ribonucleotide biosynthesis, IMP => GDP,GTP (M00050)
  Pyrimidine ribonucleotide biosynthesis, UMP => UDP/UTP,CDP/CTP (M00052)
  Deoxyribonucleotide biosynthesis, ADP/GDP/CDP/UDP => dATP/dGTP/dCTP/dUTP (M00053)
  Pyrimidine deoxyribonucleotide biosynthesis, UDP => dTTP (M00938)
  Guanine ribonucleotide degradation, GMP => Urate (M00959)
  Adenine ribonucleotide degradation, AMP => Urate (M00958)
